TAURINE AND HYPOTAURINE METABOLISM in an organism or community that the file does not name
Subsystem of reduced_model_S28 (LewisLabUCSD/iCHO3K), a genome-scale metabolic model of an organism or community that the file does not name. It holds 5 reactions and 5 genes.

- H+ + 3-sulfino-l-alanine => co2 + hypotaurine; 2-aminoethanesulfinic acid in the cytosol. 3-Sulfino-L-alanine carboxy-lyase (EC 4.1.1.29), encoded by Csad.
- H+ + 3-sulfino-l-alanine <=> co2 + hypotaurine; 2-aminoethanesulfinic acid in the cytosol. BiGGRxn36, encoded by Gadl1 or Gad1 or Gad2.
- o2 + 2 3-sulfino-l-alanine => 2 l-cysteate in the cytosol. cysteinesulfinic acid oxidase, no gene assigned.
- H+ + l-cysteate => co2 + taurine c2h7no3s in the cytosol. 3-Sulfoalanine carboxy-lyase (EC 4.1.1.15, 4.1.1.29), encoded by Csad or Gad1.
- o2 + cysteamine => H+ + hypotaurine; 2-aminoethanesulfinic acid in the cytosol. Cysteamine dioxygenase (EC 1.13.11.19), encoded by LOC113833430.

Genes: Csad, Gadl1, Gad1, Gad2, LOC113833430